Aminosugar metabolism in Comamonas aquatica DA1877
Subsystem of AGORA2 Comamonas aquatica DA1877, a genome-scale metabolic model of Comamonas aquatica DA1877, version 2.01. It holds 9 reactions and 8 genes.

1. Glutamine-Fructose-6-Phosphate Transaminase, EC 2.6.1.16
   D-Fructose 6-phosphate + L-glutamine -> D-Glucosamine 6-phosphate + L-glutamate  (cytosol)
   Genes: AX13_RS06575
   MetaNetX MNXR100107

2. UDP-N-Acetylglucosamine Diphosphorylase, EC 2.7.7.23
   N-Acetyl-D-glucosamine 1-phosphate + H+ + UTP -> Diphosphate + UDP-N-acetyl-alpha-D-glucosamine(2-)  (cytosol)
   Genes: AX13_RS06590 and AX13_RS06590
   MetaNetX MNXR105033

3. UDP-N-acetylglucosamine 2-epimerase, EC 5.1.3.14
   UDP-N-acetyl-alpha-D-glucosamine(2-) <-> UDP-N-acetyl-D-mannosamine  (cytosol)
   Genes: AX13_RS18430
   MetaNetX MNXR55976

4. UDP-N-acetyl-D-mannosamine oxidoreductase, EC 1.1.1.336
   H2O + 2 NAD+ + UDP-N-acetyl-D-mannosamine -> 3 H+ + 2 NADH + UDP-N-acetyl-D-mannosaminouronate  (cytosol)
   Genes: AX13_RS09305
   MetaNetX MNXR55975

5. UDP-N-acetyl-D-glucosamine 2-epimerase (Hydrolysis), EC 3.2.1.183, 5.1.3.14, 5.1.3.7
   H2O + UDP-N-acetyl-alpha-D-glucosamine(2-) <-> N-acetyl-D-mannosamine + H+ + UDP  (cytosol)
   Genes: AX13_RS18430
   KEGG R00414; MetaNetX MNXR105025

6. N-acetylneuraminate synthase, EC 2.5.1.56, 4.1.3.19
   N-acetyl-D-mannosamine + H2O + Phosphoenolpyruvate -> N-acetylneuraminate + phosphate  (cytosol)
   Genes: AX13_RS08285
   MetaNetX MNXR26433

7. CMP Sialic Acid Synthase, EC 2.7.7.43
   N-acetylneuraminate + CTP -> CMP-N-acetyl-beta-neuraminate(2-) + Diphosphate  (cytosol)
   Genes: AX13_RS08290
   MetaNetX MNXR68555

8. UDP-N-acetylglucosamine acyltransferase, EC 2.3.1.129
   (R)-3-Hydroxytetradecanoyl-[acyl-carrier protein] + UDP-N-acetyl-alpha-D-glucosamine(2-) <-> acyl carrier protein + UDP-3-O-(3-hydroxytetradecanoyl)-N-acetylglucosamine  (cytosol)
   Genes: AX13_RS07425
   MetaNetX MNXR38095

9. UDP-N-acetylglucosamine 1-carboxyvinyltransferase (EC 2.5.1.7)
   Phosphoenolpyruvate + UDP-N-acetyl-alpha-D-glucosamine(2-) <-> phosphate + UDP-N-acetyl-3-O-(1-carboxyvinyl)-D-glucosamine  (cytosol)
   Genes: AX13_RS04020
   MetaNetX MNXR55980